One subsystem of 2014_05_22_model (marichards/methanococcus), a genome-scale metabolic model of an organism or community that the file does not name: 14 reactions and 12 genes.
The model file names no subsystems; reactions are grouped by the subsystem or pathway that their identifiers have in BiGG, VMH, KEGG or MetaCyc, so a group may be only a fragment of its pathway.

- Acetyl-CoA + H2O + 3-Methyl-2-oxobutanoate => H + CoA + 2-Isopropylmalate in the cytosol. 3-Carboxy-3-hydroxy-4-methylpentanoate 3-methyl-2-oxobutanoate-lyase (EC 2.3.3.13, 4.1.3.12), encoded by mmp1063.
- 2-Isopropylmalate <=> H2O + 2-Isopropylmaleate in the cytosol. 2-Isopropylmalate hydro-lyase (EC 4.2.1.33), encoded by mmp136 or mmp1149.
- 3-Isopropylmalate <=> H2O + 2-Isopropylmaleate in the cytosol. 3-Isopropylmalate hydro-lyase (EC 4.2.1.33), encoded by mmp01149 and mmp0136.
- 2_3-Dihydroxy-3-methylvalerate => H2O + 3MOP in the cytosol. (R)-2,3-Dihydroxy-3-methylpentanoate hydro-lyase (EC 4.2.1.9), encoded by mmp0318.
- NAD + 3-Isopropylmalate <=> H + NADH + 2-isopropyl-3-oxosuccinate in the cytosol. 3-Isopropylmalate:NAD+ oxidoreductase (EC 1.1.1.85), encoded by mmp0539.
- H + 2-isopropyl-3-oxosuccinate => CO2 + 4MOP in the cytosol. 2-Oxo-4-methyl-3-carboxypentanoate decarboxylation, no gene assigned.
- NADP + 2_3-Dihydroxy-3-methylvalerate <=> H + NADPH + R-3-Hydroxy-3-methyl-2-oxopentanoate in the cytosol. (R)-2,3-Dihydroxy-3-methylpentanoate:NADP+ oxidoreductase (EC 1.1.1.86), encoded by mmp0654.
- 2-Aceto-2-hydroxybutanoate <=> R-3-Hydroxy-3-methyl-2-oxopentanoate in the cytosol. (S)-2-Aceto-2-hydroxybutanoate:NADP+ oxidoreductase (isomerizing) (EC 1.1.1.86, 5.4.99.3), encoded by mmp0654.
- NADP + 2_3-Dihydroxy-isovalerate <=> H + NADPH + 2-Oxo-3-hydroxyisovalerate in the cytosol. (R)-2,3-Dihydroxy-3-methylbutanoate:NADP+ oxidoreductase (EC 1.1.1.86), encoded by mmp0654.
- Acetyl-CoA + H2O + Pyruvate => H + CoA + Citramalate in the cytosol. Citramalate_synthase (EC 2.3.1.182), encoded by mmp1018.
- Citramalate <=> H2O + Citraconate in the cytosol. (R)-2-Methylmalate hydro-lyase (EC 4.2.1.35), encoded by mmp1149.
- H2O + Citraconate <=> D-erythro-3-methylmalate in the cytosol. Isopropylmalate_isomerase, encoded by mmp1480.
- NAD + D-erythro-3-methylmalate <=> CO2 + NADH + 2-Oxobutyrate in the cytosol. Methylmalate_dehydrogenase (EC 1.1.1.85), encoded by mmp0539.
- H + Pyruvate + 2-Oxobutyrate => CO2 + 2-Aceto-2-hydroxybutanoate in the cytosol. 2-aceto-2-hydroxybutanoate synthase (EC 2.2.1.6), encoded by mmp0650 or mmp0651.

Genes: mmp1063, mmp0318, mmp0539, mmp0654, mmp136, mmp1149, mmp01149, mmp0136, mmp1018, mmp1480, mmp0650, mmp0651

Subsystem: Valine, leucine and isoleucine biosynthesis